Glycerophospholipid metabolism in Saccharomyces cerevisiae S288C
Subsystem of Results_151006_Anaerobic_0.25_iMM904_NADcorrected_1127_FTHFLm_Rintala_Anaerobic (tlawrence3/Tasmanian-Devil), a genome-scale metabolic model of Saccharomyces cerevisiae S288C. It holds 3 reactions and 3 genes.
The model file names no subsystems; reactions are grouped by the subsystem or pathway that their identifiers have in BiGG, VMH, KEGG or MetaCyc, so a group may be only a fragment of its pathway.

1. Choline kinase, EC 2.7.1.32
   ATP + Choline => ADP + Choline_phosphate + H  (cytosol)
   Genes: CKI1 [YLR133W]

2. Choline phosphate cytididyltransferase, EC 2.7.7.15
   Choline_phosphate + CTP + H => CDPcholine + Diphosphate  (cytosol)
   Genes: PCT1 [YGR202C]

3. Glycerol 3 phosphate dehydrogenase  NAD, EC 1.1.1.8, 1.1.1.94
   Dihydroxyacetone_phosphate + H + Nicotinamide adenine dinucleotide reduced => Glycerol 3 phosphate + Nicotinamide adenine dinucleotide  (cytosol)
   Genes: GPD1 [YDL022W]

Genes: PCT1, CKI1, GPD1